One subsystem of 2702.514 (emmamglass/bacterialvaginosis_interactions), a genome-scale metabolic model of Gardnerella vaginalis: 6 reactions and 7 genes.
The model file names no subsystems; reactions are grouped by the subsystem or pathway that their identifiers have in BiGG, VMH, KEGG or MetaCyc, so a group may be only a fragment of its pathway.
Gene identifiers with a prefix, such as gvh:HMPREF9231_0959, appear to be sequence matches in KEGG and can belong to other species.

reaction | equation | compartment | EC | gene rule | PMID
Sn-Glycerol-3-Phosphate Phosphohydrolase | Glycerol-3-phosphate + H2O => Glycerol + Phosphate | cytosol | 3.1.3.21 | gvh:HMPREF9231_0959 or goq:ACH46_11765 | -
Phosphatidylglycerol:Membrane-Derived-Oligosaccharide-D-Glucose Glycerophosphotransferase | Phosphatidylglycerol + Diglucosyl-diacylglycerol <=> Glycerophosphoglycoglycerolipid + 1,2-Diacyl-sn-glycerol | cytosol | 2.7.8.20 | ctet:BN906_02139 | -
ATP:1,2-diacylglycerol 3-phosphotransferase | 1,2-Diacyl-sn-glycerol + ATP <=> ADP + H+ + 1,2-diacyl-sn-glycerol 3-phosphate | cytosol | 2.7.1.107 | apr:Apre_0330 or bdn:BBDE_0462 | -
Diacylglycerol Acylhydrolase | H2O + 1,2-Diacyl-sn-glycerol <=> Glyceride + Carboxylic acid + H+ | cytosol | 3.1.1.3, 3.1.1.79 | pbw:D172_005850 | -
UDPglucose:1,2-diacylglycerol 3-D-glucosyltransferase | UDP-glucose + 1,2-Diacyl-sn-glycerol <=> Glcbeta1->3acyl2Gro + UDP | cytosol | 2.4.1.157, 2.4.1.336 | gvg:HMPREF0421_20434 | -
Triacylglycerol acylhydrolase | Triglyceride + H2O <=> 1,2-Diacyl-sn-glycerol + Fatty acid + H+ | cytosol | 3.1.1.3 | pbw:D172_005850 | -

Subsystem: Glycerolipid metabolism